A KEGG organism pathway
Organism: Streptococcus thermophilus CNRZ1066 (Prokaryotes > Bacteria > Bacilli > Streptococcus)
Genes are placed on KEGG's reference pathway by orthology. The organism may not use every step.

Reaction sequence 1:
1) Pyruvate => (S)-2-Acetolactate. (S)-2-Acetolactate + CO2 <=> 2 Pyruvate (R00226, EC 2.2.1.6). Catalysed by acetolactate synthase I/II/III large subunit: als (str0923), ilvB (str1873); acetolactate synthase I/III small subunit: ilvN (str1872).
2) (S)-2-Acetolactate <=> 3-Hydroxy-3-methyl-2-oxobutanoic acid (R05071, EC 1.1.1.86). Catalysed by ketol-acid reductoisomerase: ilvC (str1871).
3) 3-Hydroxy-3-methyl-2-oxobutanoic acid => (R)-2,3-Dihydroxy-3-methylbutanoate. (R)-2,3-Dihydroxy-3-methylbutanoate + NADP+ <=> 3-Hydroxy-3-methyl-2-oxobutanoic acid + NADPH + H+ (R04440, EC 1.1.1.86). Catalysed by ketol-acid reductoisomerase: ilvC.
* Alternative to steps 2-3: (S)-2-Acetolactate => (R)-2,3-Dihydroxy-3-methylbutanoate. (R)-2,3-Dihydroxy-3-methylbutanoate + NADP+ <=> (S)-2-Acetolactate + NADPH + H+ (R04439, EC 1.1.1.86). Catalysed by ketol-acid reductoisomerase: ilvC.
4) (R)-2,3-Dihydroxy-3-methylbutanoate => 3-Methyl-2-oxobutanoic acid. (R)-2,3-Dihydroxy-3-methylbutanoate <=> 3-Methyl-2-oxobutanoic acid + H2O (R04441, EC 4.2.1.9). Catalysed by dihydroxy-acid dehydratase: ilvD1 (str1604), str1874.
5) 3-Methyl-2-oxobutanoic acid <=> L-Valine. L-Valine + 2-Oxoglutarate <=> 3-Methyl-2-oxobutanoic acid + L-Glutamate (R01214, EC 2.6.1.42). Catalysed by branched-chain amino acid aminotransferase: bcaT (str0590).
6) New starting compound: 2-Oxobutanoate => (S)-2-Aceto-2-hydroxybutanoate. Pyruvate + 2-Oxobutanoate <=> (S)-2-Aceto-2-hydroxybutanoate + CO2 (R08648, EC 2.2.1.6). Catalysed by acetolactate synthase I/II/III large subunit: als, ilvB; acetolactate synthase I/III small subunit: ilvN.
7) (S)-2-Aceto-2-hydroxybutanoate <=> (R)-3-Hydroxy-3-methyl-2-oxopentanoate (R05069, EC 1.1.1.86). Catalysed by ketol-acid reductoisomerase: ilvC.
8) (R)-3-Hydroxy-3-methyl-2-oxopentanoate => (R)-2,3-Dihydroxy-3-methylpentanoate. (R)-2,3-Dihydroxy-3-methylpentanoate + NADP+ <=> (R)-3-Hydroxy-3-methyl-2-oxopentanoate + NADPH + H+ (R05068, EC 1.1.1.86). Catalysed by ketol-acid reductoisomerase: ilvC.
9) (R)-2,3-Dihydroxy-3-methylpentanoate => (S)-3-Methyl-2-oxopentanoic acid. (R)-2,3-Dihydroxy-3-methylpentanoate <=> (S)-3-Methyl-2-oxopentanoic acid + H2O (R05070, EC 4.2.1.9). Catalysed by dihydroxy-acid dehydratase: ilvD1, str1874.
10) (S)-3-Methyl-2-oxopentanoic acid <=> L-Isoleucine. L-Isoleucine + 2-Oxoglutarate <=> (S)-3-Methyl-2-oxopentanoic acid + L-Glutamate (R02199, EC 2.6.1.42). Catalysed by branched-chain amino acid aminotransferase: bcaT.

Reaction sequence 2 (genes listed for only part of it):
1) L-Aspartate => 4-Phospho-L-aspartate. ATP + L-Aspartate <=> ADP + 4-Phospho-L-aspartate (R00480, EC 2.7.2.4). Catalysed by aspartate kinase: lysC (str0378).
2) 4-Phospho-L-aspartate => L-Aspartate 4-semialdehyde. L-Aspartate 4-semialdehyde + Orthophosphate + NADP+ <=> 4-Phospho-L-aspartate + NADPH + H+ (R02291, EC 1.2.1.11). Catalysed by aspartate-semialdehyde dehydrogenase: asd (str1298).
3) L-Aspartate 4-semialdehyde => L-Homoserine. L-Homoserine + NAD+ <=> L-Aspartate 4-semialdehyde + NADH + H+ (R01773, EC 1.1.1.3). Catalysed by homoserine dehydrogenase: hom (str0469). Alternatively: L-Homoserine + NADP+ <=> L-Aspartate 4-semialdehyde + NADPH + H+ (R01775, EC 1.1.1.3). Catalysed by homoserine dehydrogenase: hom.
4) L-Homoserine => O-Succinyl-L-homoserine. Succinyl-CoA + L-Homoserine <=> CoA + O-Succinyl-L-homoserine (R01777, EC 2.3.1.46). Catalysed by homoserine O-succinyltransferase/O-acetyltransferase: metA (str1222).
5) O-Succinyl-L-homoserine => L-Cystathionine. O-Succinyl-L-homoserine + L-Cysteine <=> L-Cystathionine + Succinate (R03260, EC 2.5.1.48). Catalysed by cystathionine gamma-synthase: metB1 (str0352).
6) From the product of step 3: L-Homoserine => O-Phospho-L-homoserine. ATP + L-Homoserine <=> ADP + O-Phospho-L-homoserine (R01771, EC 2.7.1.39). Catalysed by homoserine kinase: thrB (str0470).
7) O-Phospho-L-homoserine => L-Cystathionine. Reaction R13363. No gene is listed for this step.
8) L-Cystathionine => L-Homocysteine. L-Cystathionine + H2O <=> L-Homocysteine + Ammonia + Pyruvate (R01286, EC 4.4.1.13). Catalysed by cysteine-S-conjugate beta-lyase: metB2 (str0847); cysteine-S-conjugate beta-lyase: str0353.
9) L-Homocysteine => L-Methionine. 5-Methyltetrahydropteroyltri-L-glutamate + L-Homocysteine <=> Tetrahydropteroyltri-L-glutamate + L-Methionine (R04405, EC 2.1.1.14). Catalysed by 5-methyltetrahydropteroyltriglutamate--homocysteine methyltransferase: metE (str0785).

Reaction sequence 3:
1) Chorismate => Anthranilate. Chorismate + Ammonia <=> Anthranilate + Pyruvate + H2O (R00985, EC 4.1.3.27). Catalysed by anthranilate synthase component I: trpE (str1593); anthranilate synthase component II: trpG (str1592). Alternatively: Chorismate + L-Glutamine <=> Anthranilate + Pyruvate + L-Glutamate (R00986, EC 4.1.3.27). Catalysed by anthranilate synthase component I: trpE; anthranilate synthase component II: trpG.
2) Anthranilate => N-(5-Phospho-D-ribosyl)anthranilate. N-(5-Phospho-D-ribosyl)anthranilate + Diphosphate <=> Anthranilate + 5-Phospho-alpha-D-ribose 1-diphosphate (R01073, EC 2.4.2.18). Catalysed by anthranilate phosphoribosyltransferase: trpD (str1591).
3) N-(5-Phospho-D-ribosyl)anthranilate <=> 1-(2-Carboxyphenylamino)-1-deoxy-D-ribulose 5-phosphate (R03509, EC 5.3.1.24). Catalysed by phosphoribosylanthranilate isomerase: trpF (str1589).
4) 1-(2-Carboxyphenylamino)-1-deoxy-D-ribulose 5-phosphate => Indoleglycerol phosphate. 1-(2-Carboxyphenylamino)-1-deoxy-D-ribulose 5-phosphate <=> Indoleglycerol phosphate + CO2 + H2O (R03508, EC 4.1.1.48). Catalysed by indole-3-glycerol phosphate synthase: trpC (str1590).
5) Indoleglycerol phosphate => L-Tryptophan. L-Serine + Indoleglycerol phosphate <=> L-Tryptophan + D-Glyceraldehyde 3-phosphate + H2O (R02722, EC 4.2.1.20). Catalysed by tryptophan synthase alpha chain: trpA (str1587); tryptophan synthase beta chain: trpB (str1588).

Reaction sequence 4:
1) Glycerone phosphate <=> D-Glyceraldehyde 3-phosphate. D-Glyceraldehyde 3-phosphate <=> Glycerone phosphate (R01015, EC 5.3.1.1). Catalysed by triosephosphate isomerase (TIM): tpi (str0488).
2) D-Glyceraldehyde 3-phosphate <=> 3-Phospho-D-glyceroyl phosphate. D-Glyceraldehyde 3-phosphate + Orthophosphate + NAD+ <=> 3-Phospho-D-glyceroyl phosphate + NADH + H+ (R01061, EC 1.2.1.12). Catalysed by glyceraldehyde 3-phosphate dehydrogenase (phosphorylating): gapA1 (str1788).
3) 3-Phospho-D-glyceroyl phosphate <=> 3-Phospho-D-glycerate. ATP + 3-Phospho-D-glycerate <=> ADP + 3-Phospho-D-glyceroyl phosphate (R01512, EC 2.7.2.3). Catalysed by phosphoglycerate kinase: pgk (str1782).
4) 3-Phospho-D-glycerate <=> 2-Phospho-D-glycerate. 2-Phospho-D-glycerate <=> 3-Phospho-D-glycerate (R01518, EC 5.4.2.11). Catalysed by 2,3-bisphosphoglycerate-dependent phosphoglycerate mutase: gpmA (str1204).
5) 2-Phospho-D-glycerate <=> Phosphoenolpyruvate. 2-Phospho-D-glycerate <=> Phosphoenolpyruvate + H2O (R00658, EC 4.2.1.11). Catalysed by enolase 1/2/3: eno (str0635).
6) Phosphoenolpyruvate => Pyruvate. ATP + Pyruvate <=> ADP + Phosphoenolpyruvate (R00200, EC 2.7.1.40). Catalysed by pyruvate kinase: pyk (str1196).

Reaction sequence 5:
1) L-Glutamate => N-Acetyl-L-glutamate. Acetyl-CoA + L-Glutamate <=> CoA + N-Acetyl-L-glutamate (R00259, EC 2.3.1.1). Catalysed by glutamate N-acetyltransferase / amino-acid N-acetyltransferase: argJ (str0465).
2) N-Acetyl-L-glutamate => N-Acetyl-L-glutamate 5-phosphate. ATP + N-Acetyl-L-glutamate <=> ADP + N-Acetyl-L-glutamate 5-phosphate (R02649, EC 2.7.2.8). Catalysed by acetylglutamate kinase: argB (str0466).
3) N-Acetyl-L-glutamate 5-phosphate => N-Acetyl-L-glutamate 5-semialdehyde. N-Acetyl-L-glutamate 5-semialdehyde + Orthophosphate + NADP+ <=> N-Acetyl-L-glutamate 5-phosphate + NADPH + H+ (R03443, EC 1.2.1.38). Catalysed by N-acetyl-gamma-glutamyl-phosphate reductase: argC (str0464).
4) N-Acetyl-L-glutamate 5-semialdehyde => N-Acetylornithine. N-Acetylornithine + 2-Oxoglutarate <=> N-Acetyl-L-glutamate 5-semialdehyde + L-Glutamate (R02283, EC 2.6.1.11). Catalysed by acetylornithine/N-succinyldiaminopimelate aminotransferase: argD (str0467).
5) N-Acetylornithine => L-Ornithine. N-Acetylornithine + L-Glutamate <=> L-Ornithine + N-Acetyl-L-glutamate (R02282, EC 2.3.1.35). Catalysed by glutamate N-acetyltransferase / amino-acid N-acetyltransferase: argJ.

Reaction sequence 6:
1) 3-Phospho-D-glycerate <=> 3-Phosphonooxypyruvate. 3-Phospho-D-glycerate + NAD+ <=> 3-Phosphonooxypyruvate + NADH + H+ (R01513, EC 1.1.1.95). Catalysed by D-3-phosphoglycerate dehydrogenase / 2-oxoglutarate reductase: serA (str1527).
2) 3-Phosphonooxypyruvate <=> O-Phospho-L-serine. O-Phospho-L-serine + 2-Oxoglutarate <=> 3-Phosphonooxypyruvate + L-Glutamate (R04173, EC 2.6.1.52). Catalysed by phosphoserine aminotransferase: serC (str1529).
3) O-Phospho-L-serine => L-Serine. O-Phospho-L-serine + H2O <=> L-Serine + Orthophosphate (R00582, EC 3.1.3.3). Catalysed by phosphoserine phosphatase: serB (str1519).

Reaction sequence 7:
1) Oxaloacetate + Acetyl-CoA => Citrate. Citrate + CoA <=> Acetyl-CoA + H2O + Oxaloacetate (R00351, EC 2.3.3.5). Catalysed by 2-methylcitrate synthase: gltA (str1267).
2) Citrate => Isocitrate. Citrate <=> cis-Aconitate + H2O (R01325, EC 4.2.1.3). Catalysed by aconitate hydratase A / 2-methylisocitrate dehydratase: citB (str1268). Then: Isocitrate <=> cis-Aconitate + H2O (R01900, EC 4.2.1.3). Catalysed by aconitate hydratase A / 2-methylisocitrate dehydratase: citB. Alternatively: Citrate <=> Isocitrate (R01324, EC 4.2.1.3). Catalysed by aconitate hydratase A / 2-methylisocitrate dehydratase: citB.
3) Isocitrate => 2-Oxoglutarate. Isocitrate + NADP+ <=> Oxalosuccinate + NADPH + H+ (R01899, EC 1.1.1.42). Catalysed by isocitrate dehydrogenase: icd (str1266). Then: Oxalosuccinate <=> 2-Oxoglutarate + CO2 (R00268, EC 1.1.1.42). Catalysed by isocitrate dehydrogenase: icd. Alternatively: Isocitrate + NADP+ <=> 2-Oxoglutarate + CO2 + NADPH + H+ (R00267, EC 1.1.1.42). Catalysed by isocitrate dehydrogenase: icd.

Reaction sequence 8:
1) L-Glutamate => L-Glutamyl 5-phosphate. ATP + L-Glutamate <=> ADP + L-Glutamyl 5-phosphate (R00239, EC 2.7.2.11). Catalysed by glutamate 5-kinase: proB (str1711).
2) L-Glutamyl 5-phosphate => L-Glutamate 5-semialdehyde. L-Glutamate 5-semialdehyde + Orthophosphate + NADP+ <=> L-Glutamyl 5-phosphate + NADPH + H+ (R03313, EC 1.2.1.41). Catalysed by glutamate-5-semialdehyde dehydrogenase: proA (str1710).
3) L-Glutamate 5-semialdehyde => (S)-1-Pyrroline-5-carboxylate. L-Glutamate 5-semialdehyde <=> (S)-1-Pyrroline-5-carboxylate + H2O (R03314). Non-enzymatic.
4) (S)-1-Pyrroline-5-carboxylate => L-Proline. L-Proline + NADP+ <=> (S)-1-Pyrroline-5-carboxylate + NADPH + H+ (R01251, EC 1.5.1.2). Catalysed by pyrroline-5-carboxylate reductase: proC (str1852).

Reaction sequence 9:
1) Carbamoyl phosphate + L-Ornithine => L-Citrulline. Carbamoyl phosphate + L-Ornithine <=> Orthophosphate + L-Citrulline (R01398, EC 2.1.3.3). Catalysed by ornithine carbamoyltransferase: argF (str0603).
2) L-Citrulline + L-Aspartate => N-(L-Arginino)succinate. ATP + L-Citrulline + L-Aspartate <=> AMP + Diphosphate + N-(L-Arginino)succinate (R01954, EC 6.3.4.5). Catalysed by argininosuccinate synthase: argG (str1813).
3) N-(L-Arginino)succinate => L-Arginine + Fumarate. N-(L-Arginino)succinate <=> Fumarate + L-Arginine (R01086, EC 4.3.2.1). Catalysed by argininosuccinate lyase: argH (str1812).

Reaction sequence 10:
1) L-Serine => O-Acetyl-L-serine. L-Serine + Acetyl-CoA <=> O-Acetyl-L-serine + CoA (R00586, EC 2.3.1.30). Catalysed by serine O-acetyltransferase: cysE1 (str0083), cysE2 (str0848).
2) O-Acetyl-L-serine + Hydrogen sulfide => L-Cysteine. O-Acetyl-L-serine + Hydrogen sulfide <=> L-Cysteine + Acetate (R00897, EC 2.5.1.47). Catalysed by cysteine synthase: cysM1 (str0366), cysM2 (str0846).

Reaction sequence 11 (genes listed for only part of it):
1) L-Aspartate => 4-Phospho-L-aspartate. Reaction R00480 (lysC), as in step 1 of reaction sequence 2.
2) 4-Phospho-L-aspartate => L-Aspartate 4-semialdehyde. Reaction R02291 (asd), as in step 2 of reaction sequence 2.
3) L-Aspartate 4-semialdehyde => (2S,4S)-4-Hydroxy-2,3,4,5-tetrahydrodipicolinate. L-Aspartate 4-semialdehyde + Pyruvate <=> (2S,4S)-4-Hydroxy-2,3,4,5-tetrahydrodipicolinate + H2O (R10147, EC 4.3.3.7). Catalysed by 4-hydroxy-tetrahydrodipicolinate synthase: dapA (str1297).
4) (2S,4S)-4-Hydroxy-2,3,4,5-tetrahydrodipicolinate => 2,3,4,5-Tetrahydrodipicolinate. 2,3,4,5-Tetrahydrodipicolinate + NAD+ + H2O <=> (2S,4S)-4-Hydroxy-2,3,4,5-tetrahydrodipicolinate + NADH + H+ (R04198, EC 1.17.1.8). Catalysed by 4-hydroxy-tetrahydrodipicolinate reductase: dapB (str0424). Alternatively: 2,3,4,5-Tetrahydrodipicolinate + NADP+ + H2O <=> (2S,4S)-4-Hydroxy-2,3,4,5-tetrahydrodipicolinate + NADPH + H+ (R04199, EC 1.17.1.8). Catalysed by 4-hydroxy-tetrahydrodipicolinate reductase: dapB.
5) 2,3,4,5-Tetrahydrodipicolinate => N-Acetyl-L-2-amino-6-oxopimelate. Reaction R04364. No gene is listed for this step.
6) N-Acetyl-L-2-amino-6-oxopimelate => N6-Acetyl-LL-2,6-diaminoheptanedioate. N6-Acetyl-LL-2,6-diaminoheptanedioate + 2-Oxoglutarate <=> N-Acetyl-L-2-amino-6-oxopimelate + L-Glutamate (R04467, EC 2.6.1.-). Catalysed by aminotransferase: araT (str0026).
7) N6-Acetyl-LL-2,6-diaminoheptanedioate => LL-2,6-Diaminoheptanedioate. N6-Acetyl-LL-2,6-diaminoheptanedioate + H2O <=> Acetate + LL-2,6-Diaminoheptanedioate (R02733, EC 3.5.1.47). Catalysed by N-acetyldiaminopimelate deacetylase: hipO3 (str1838).
8) LL-2,6-Diaminoheptanedioate => meso-2,6-Diaminoheptanedioate. Reaction R02735. No gene is listed for this step.
9) meso-2,6-Diaminoheptanedioate => L-Lysine. meso-2,6-Diaminoheptanedioate <=> L-Lysine + CO2 (R00451, EC 4.1.1.20). Catalysed by diaminopimelate decarboxylase: lysA (str0252).

Reaction sequence 12 (genes listed for only part of it):
1) L-Aspartate => 4-Phospho-L-aspartate. Reaction R00480 (lysC), as in step 1 of reaction sequence 2.
2) 4-Phospho-L-aspartate => L-Aspartate 4-semialdehyde. Reaction R02291 (asd), as in step 2 of reaction sequence 2.
3) L-Aspartate 4-semialdehyde => (2S,4S)-4-Hydroxy-2,3,4,5-tetrahydrodipicolinate. Reaction R10147 (dapA), as in step 3 of reaction sequence 11.
4) (2S,4S)-4-Hydroxy-2,3,4,5-tetrahydrodipicolinate => 2,3,4,5-Tetrahydrodipicolinate. Reaction R04198 (dapB), as in step 4 of reaction sequence 11. Alternatively: Reaction R04199 (dapB), as in step 4 of reaction sequence 11.
5) 2,3,4,5-Tetrahydrodipicolinate => N-Succinyl-2-L-amino-6-oxoheptanedioate. Succinyl-CoA + 2,3,4,5-Tetrahydrodipicolinate + H2O <=> CoA + N-Succinyl-2-L-amino-6-oxoheptanedioate (R04365, EC 2.3.1.117). Catalysed by 2,3,4,5-tetrahydropyridine-2,6-dicarboxylate N-succinyltransferase: dapD (str1839).
6) N-Succinyl-2-L-amino-6-oxoheptanedioate => N-Succinyl-LL-2,6-diaminoheptanedioate. N-Succinyl-LL-2,6-diaminoheptanedioate + 2-Oxoglutarate <=> N-Succinyl-2-L-amino-6-oxoheptanedioate + L-Glutamate (R04475, EC 2.6.1.17). Catalysed by acetylornithine/N-succinyldiaminopimelate aminotransferase: argD.
7) N-Succinyl-LL-2,6-diaminoheptanedioate => LL-2,6-Diaminoheptanedioate. Reaction R02734. No gene is listed for this step.
8) LL-2,6-Diaminoheptanedioate => meso-2,6-Diaminoheptanedioate. Reaction R02735. No gene is listed for this step.
9) meso-2,6-Diaminoheptanedioate => L-Lysine. Reaction R00451 (lysA), as in step 9 of reaction sequence 11.

Reaction sequence 13 (genes listed for only part of it):
1) Phosphoenolpyruvate + D-Erythrose 4-phosphate => 2-Dehydro-3-deoxy-D-arabino-heptonate 7-phosphate. Phosphoenolpyruvate + D-Erythrose 4-phosphate + H2O <=> 2-Dehydro-3-deoxy-D-arabino-heptonate 7-phosphate + Orthophosphate (R01826, EC 2.5.1.54). Catalysed by 3-deoxy-7-phosphoheptulonate synthase: aroG (str1728).
2) 2-Dehydro-3-deoxy-D-arabino-heptonate 7-phosphate => 3-Dehydroquinate. 2-Dehydro-3-deoxy-D-arabino-heptonate 7-phosphate <=> 3-Dehydroquinate + Orthophosphate (R03083, EC 4.2.3.4). Catalysed by 3-dehydroquinate synthase: aroB (str0640).
3) 3-Dehydroquinate => 3-Dehydroshikimate. 3-Dehydroquinate <=> 3-Dehydroshikimate + H2O (R03084, EC 4.2.1.10). Catalysed by 3-dehydroquinate dehydratase I: aroD (str0638).
4) 3-Dehydroshikimate => Shikimate. Reaction R02413. No gene is listed for this step.
5) Shikimate => Shikimate 3-phosphate. ATP + Shikimate <=> ADP + Shikimate 3-phosphate (R02412, EC 2.7.1.71). Catalysed by shikimate kinase: aroK (str0646).
6) Shikimate 3-phosphate => 5-O-(1-Carboxyvinyl)-3-phosphoshikimate. Phosphoenolpyruvate + Shikimate 3-phosphate <=> Orthophosphate + 5-O-(1-Carboxyvinyl)-3-phosphoshikimate (R03460, EC 2.5.1.19). Catalysed by 3-phosphoshikimate 1-carboxyvinyltransferase: aroA (str0645).
7) 5-O-(1-Carboxyvinyl)-3-phosphoshikimate => Chorismate. 5-O-(1-Carboxyvinyl)-3-phosphoshikimate <=> Chorismate + Orthophosphate (R01714, EC 4.2.3.5). Catalysed by chorismate synthase: aroF (str0641).

Reaction sequence 14 (genes listed for only part of it):
1) D-Fructose 6-phosphate + D-Glyceraldehyde 3-phosphate <=> D-Erythrose 4-phosphate + D-Xylulose 5-phosphate (R01067, EC 2.2.1.1). Catalysed by transketolase: tkt (str0312).
2) D-Erythrose 4-phosphate + D-Fructose 6-phosphate <=> Sedoheptulose 7-phosphate + D-Glyceraldehyde 3-phosphate. Reaction R08575. No gene is listed for this step.
3) Sedoheptulose 7-phosphate + D-Glyceraldehyde 3-phosphate <=> D-Ribose 5-phosphate + D-Xylulose 5-phosphate (R01641, EC 2.2.1.1). Catalysed by transketolase: tkt.
4) D-Xylulose 5-phosphate <=> D-Ribulose 5-phosphate. D-Ribulose 5-phosphate <=> D-Xylulose 5-phosphate (R01529, EC 5.1.3.1). Catalysed by ribulose-phosphate 3-epimerase: rpe (str1797).
5) D-Ribulose 5-phosphate <=> D-Ribose 5-phosphate. D-Ribose 5-phosphate <=> D-Ribulose 5-phosphate (R01056, EC 5.3.1.6). Catalysed by ribose 5-phosphate isomerase A: rpiA (str1121).

Reaction sequence 15 (genes listed for only part of it):
1) Pyruvate => (R)-2-Methylmalate. Reaction R07399. No gene is listed for this step.
2) (R)-2-Methylmalate => 2-Methylmaleate. (R)-2-Methylmalate <=> 2-Methylmaleate + H2O (R03896, EC 4.2.1.35). Catalysed by 3-isopropylmalate/(R)-2-methylmalate dehydratase large subunit: leuC (str1201); 3-isopropylmalate/(R)-2-methylmalate dehydratase small subunit: leuD (str1200).
3) 2-Methylmaleate => D-erythro-3-Methylmalate. 2-Methylmaleate + H2O <=> D-erythro-3-Methylmalate (R03898, EC 4.2.1.35). Catalysed by 3-isopropylmalate/(R)-2-methylmalate dehydratase large subunit: leuC; 3-isopropylmalate/(R)-2-methylmalate dehydratase small subunit: leuD.
4) D-erythro-3-Methylmalate => 2-Oxobutanoate. 2-Oxobutanoate + CO2 + NADH + H+ <=> D-erythro-3-Methylmalate + NAD+ (R00994, EC 1.1.1.85). Catalysed by 3-isopropylmalate dehydrogenase: leuB (str1202).

Reaction sequence 16 (genes listed for only part of it):
1) L-Methionine => S-Adenosyl-L-methionine. Orthophosphate + Diphosphate + S-Adenosyl-L-methionine <=> ATP + L-Methionine + H2O (R00177, EC 2.5.1.6). Catalysed by S-adenosylmethionine synthetase: metK (str1172).
2) S-Adenosyl-L-methionine => S-Adenosyl-L-homocysteine. Reaction R10404. No gene is listed for this step.
3) S-Adenosyl-L-homocysteine => S-Ribosyl-L-homocysteine. S-Adenosyl-L-homocysteine + H2O <=> S-Ribosyl-L-homocysteine + Adenine (R00194, EC 3.2.2.9). Catalysed by adenosylhomocysteine nucleosidase: pfs (str0566).
4) S-Ribosyl-L-homocysteine => L-Homocysteine. S-Ribosyl-L-homocysteine <=> (S)-4,5-Dihydroxypentane-2,3-dione + L-Homocysteine (R01291, EC 4.4.1.21). Catalysed by S-ribosylhomocysteine lyase: luxS (str0394).
5) L-Homocysteine => L-Cystathionine. Reaction R10305. No gene is listed for this step.
6) L-Cystathionine => L-Cysteine. Reaction R01001. No gene is listed for this step.

Reaction sequence 17 (genes listed for only part of it):
1) Chorismate <=> Prephenate (R01715, EC 5.4.99.5). Catalysed by chorismate mutase: aroH (str1181).
2) Prephenate => Phenylpyruvate. Prephenate <=> Phenylpyruvate + H2O + CO2 (R01373, EC 4.2.1.51). Catalysed by prephenate dehydratase: pheA (str0647).
3) Phenylpyruvate => L-Phenylalanine. Reaction R00694. No gene is listed for this step.

Reaction sequence 18 (genes listed for only part of it):
1) D-Ribulose 5-phosphate + Formaldehyde <=> D-arabino-Hex-3-ulose 6-phosphate. Reaction R05338. No gene is listed for this step.
2) D-arabino-Hex-3-ulose 6-phosphate <=> D-Fructose 6-phosphate. Reaction R05339. No gene is listed for this step.
3) D-Fructose 6-phosphate <=> D-Fructose 1,6-bisphosphate. ATP + D-Fructose 6-phosphate <=> ADP + D-Fructose 1,6-bisphosphate (R00756, EC 2.7.1.11). Catalysed by 6-phosphofructokinase 1: pfk (str1197).
4) D-Fructose 1,6-bisphosphate <=> D-Glyceraldehyde 3-phosphate. D-Fructose 1,6-bisphosphate <=> Glycerone phosphate + D-Glyceraldehyde 3-phosphate (R01068, EC 4.1.2.13). Catalysed by fructose-bisphosphate aldolase, class II: fba (str1899).

Further reactions:
* L-Threonine => 2-Oxobutanoate. L-Threonine <=> 2-Oxobutanoate + Ammonia (R00996, EC 4.3.1.19). Catalysed by threonine dehydratase: ilvA (str0150).
* O-Phospho-L-homoserine => L-Threonine. O-Phospho-L-homoserine + H2O <=> L-Threonine + Orthophosphate (R01466, EC 4.2.3.1). Catalysed by threonine synthase: thrC (str1878).
* Prephenate => 3-(4-Hydroxyphenyl)pyruvate. Prephenate + NAD+ <=> 3-(4-Hydroxyphenyl)pyruvate + CO2 + NADH + H+ (R01728, EC 1.3.1.12). Catalysed by prephenate dehydrogenase: tyrA (str0642).
* L-Arogenate => L-Phenylalanine. L-Arogenate <=> L-Phenylalanine + H2O + CO2 (R00691, EC 4.2.1.51). Catalysed by prephenate dehydratase: pheA.
* D-Ribose 5-phosphate => 5-Phospho-alpha-D-ribose 1-diphosphate. ATP + D-Ribose 5-phosphate <=> AMP + 5-Phospho-alpha-D-ribose 1-diphosphate (R01049, EC 2.7.6.1). Catalysed by ribose-phosphate pyrophosphokinase: prsA1 (str0023), prsA2 (str1460).
* L-Histidinol phosphate => L-Histidinol. L-Histidinol phosphate + H2O <=> L-Histidinol + Orthophosphate (R03013, EC 3.1.3.15). Catalysed by histidinol-phosphatase (PHP family): hisK (str1232).
* 3-Methyl-2-oxobutanoic acid => alpha-Isopropylmalate. alpha-Isopropylmalate + CoA <=> Acetyl-CoA + 3-Methyl-2-oxobutanoic acid + H2O (R01213, EC 2.3.3.13). Catalysed by 2-isopropylmalate synthase: leuA (str1203).
* alpha-Isopropylmalate => (2R,3S)-3-Isopropylmalate. (2R,3S)-3-Isopropylmalate <=> alpha-Isopropylmalate (R10170, EC 4.2.1.33). Catalysed by 3-isopropylmalate/(R)-2-methylmalate dehydratase large subunit: leuC; 3-isopropylmalate/(R)-2-methylmalate dehydratase small subunit: leuD.
* (2R,3S)-3-Isopropylmalate => 4-Methyl-2-oxopentanoate. (2R,3S)-3-Isopropylmalate + NAD+ <=> 4-Methyl-2-oxopentanoate + CO2 + NADH + H+ (R10052, EC 1.1.1.85). Catalysed by 3-isopropylmalate dehydrogenase: leuB.
* L-Aspartate => L-Asparagine. ATP + L-Aspartate + Ammonia <=> AMP + Diphosphate + L-Asparagine (R00483, EC 6.3.1.1). Catalysed by aspartate--ammonia ligase: asnA (str0377).
* L-Glutamate => L-Glutamine. ATP + L-Glutamate + Ammonia <=> ADP + Orthophosphate + L-Glutamine (R00253, EC 6.3.1.2). Catalysed by glutamine synthetase: gnlA (str1776).
* Glycine <=> L-Serine. 5,10-Methylenetetrahydrofolate + Glycine + H2O <=> Tetrahydrofolate + L-Serine (R00945, EC 2.1.2.1). Catalysed by glycine hydroxymethyltransferase: glyA (str0755).
* L-Serine => Pyruvate. L-Serine <=> Pyruvate + Ammonia (R00220, EC 4.3.1.17, 4.3.1.19). Catalysed by L-serine dehydratase: sdaB (str1316), sdaA (str1317); threonine dehydratase: ilvA.
* 2-Oxoglutarate <=> L-Glutamate. L-Alanine + 2-Oxoglutarate <=> Pyruvate + L-Glutamate (R00258, EC 2.6.1.2). Catalysed by alanine-synthesizing transaminase: aspC2 (str1636).
* (S)-1-Pyrroline-5-carboxylate => L-Proline. L-Proline + NAD+ <=> (S)-1-Pyrroline-5-carboxylate + NADH + H+ (R01248, EC 1.5.1.2). Catalysed by pyrroline-5-carboxylate reductase: proC.
* O-Phospho-L-serine => L-Cysteine. O-Phospho-L-serine + Hydrogen sulfide <=> L-Cysteine + Orthophosphate (R07274, EC 2.5.1.47). Catalysed by cysteine synthase: cysM1, cysM2.
* L-Leucine <=> 4-Methyl-2-oxopentanoate. L-Leucine + 2-Oxoglutarate <=> 4-Methyl-2-oxopentanoate + L-Glutamate (R01090, EC 2.6.1.42). Catalysed by branched-chain amino acid aminotransferase: bcaT.

Name of this pathway: Biosynthesis of amino acids - Streptococcus thermophilus CNRZ1066
KEGG pathway stc01230
Class: Pathway map

This map presents a modular architecture of the biosynthesis pathways of twenty amino acids, which may be viewed as consisting of the core part and its extensions. The core part is the KEGG module for conversion of three-carbon compounds from glyceraldehyde-3P to pyruvate, together with the pathways around serine and glycine. This KEGG module is the most conserved one in the KEGG MODULE database and is found in almost all the completely sequenced genomes. The extensions are the pathways containing the reaction modules RM001, RM033, RM032, and RM002 for biosynthesis of branched-chain amino acids (left) and basic amino acids (bottom), and the pathways for biosynthesis of histidine and aromatic amino acids (top right). It is interesting to note that the so-called essential amino acids that cannot be synthesized in human and other organisms generally appear in these extensions. Furthermore, the bottom extension of basic amino acids appears to be most divergent containing multiple pathways for lysine biosynthesis and multiple gene sets for arginine biosynthesis.

Modules complete in this genome:
* Valine/isoleucine biosynthesis, pyruvate => valine / 2-oxobutanoate => isoleucine (M00019)
* Serine biosynthesis, glycerate-3P => serine (M00020)
* Cysteine biosynthesis, serine => cysteine (M00021)
* Tryptophan biosynthesis, chorismate => tryptophan (M00023)
* Ornithine biosynthesis, glutamate => ornithine (M00028)
* Citrate cycle, first carbon oxidation, oxaloacetate => 2-oxoglutarate (M00010)
* Glycolysis, core module involving three-carbon compounds (M00002)
* PRPP biosynthesis, ribose-5P => PRPP (M00005)
* Proline biosynthesis, glutamate => proline (M00015)
* Methionine biosynthesis, aspartate => homoserine => methionine (M00017)
* Threonine biosynthesis, aspartate => homoserine => threonine (M00018)
* Isoleucine biosynthesis, threonine => 2-oxobutanoate => isoleucine (M00570)
* Leucine biosynthesis, 2-oxoisovalerate => 2-oxoisocaproate (M00432)
* Arginine biosynthesis, ornithine => arginine (M00844)
